A KEGG organism pathway
Organism: Corynebacterium ulcerans 131002 (Prokaryotes > Bacteria > Actinomycetota > Corynebacterium)
Derived from the reference map by orthology, which does not show that the pathway is active here.

Reaction sequence 1
1. Pyruvate => (S)-2-Acetolactate. (S)-2-Acetolactate + CO2 <=> 2 Pyruvate (R00226, EC 2.2.1.6). Catalysed by acetolactate synthase I/II/III large subunit: ilvB (CUL131002_0959); acetolactate synthase I/III small subunit: ilvN (CUL131002_0960).
2. (S)-2-Acetolactate <=> 3-Hydroxy-3-methyl-2-oxobutanoic acid (R05071, EC 1.1.1.86). Catalysed by ketol-acid reductoisomerase: ilvC (CUL131002_0961).
3. 3-Hydroxy-3-methyl-2-oxobutanoic acid => (R)-2,3-Dihydroxy-3-methylbutanoate. (R)-2,3-Dihydroxy-3-methylbutanoate + NADP+ <=> 3-Hydroxy-3-methyl-2-oxobutanoic acid + NADPH + H+ (R04440, EC 1.1.1.86). Catalysed by ketol-acid reductoisomerase: ilvC.
Alternative to steps 2-3: (S)-2-Acetolactate => (R)-2,3-Dihydroxy-3-methylbutanoate. (R)-2,3-Dihydroxy-3-methylbutanoate + NADP+ <=> (S)-2-Acetolactate + NADPH + H+ (R04439, EC 1.1.1.86). Catalysed by ketol-acid reductoisomerase: ilvC.
4. (R)-2,3-Dihydroxy-3-methylbutanoate => 3-Methyl-2-oxobutanoic acid. (R)-2,3-Dihydroxy-3-methylbutanoate <=> 3-Methyl-2-oxobutanoic acid + H2O (R04441, EC 4.2.1.9). Catalysed by dihydroxy-acid dehydratase: ilvD (CUL131002_0956c).
5. 3-Methyl-2-oxobutanoic acid <=> L-Valine. L-Valine + 2-Oxoglutarate <=> 3-Methyl-2-oxobutanoic acid + L-Glutamate (R01214, EC 2.6.1.42). Catalysed by branched-chain amino acid aminotransferase: ilvE (CUL131002_1545c).
6. New starting compound: 2-Oxobutanoate => (S)-2-Aceto-2-hydroxybutanoate. Pyruvate + 2-Oxobutanoate <=> (S)-2-Aceto-2-hydroxybutanoate + CO2 (R08648, EC 2.2.1.6). Catalysed by acetolactate synthase I/II/III large subunit: ilvB; acetolactate synthase I/III small subunit: ilvN.
7. (S)-2-Aceto-2-hydroxybutanoate <=> (R)-3-Hydroxy-3-methyl-2-oxopentanoate (R05069, EC 1.1.1.86). Catalysed by ketol-acid reductoisomerase: ilvC.
8. (R)-3-Hydroxy-3-methyl-2-oxopentanoate => (R)-2,3-Dihydroxy-3-methylpentanoate. (R)-2,3-Dihydroxy-3-methylpentanoate + NADP+ <=> (R)-3-Hydroxy-3-methyl-2-oxopentanoate + NADPH + H+ (R05068, EC 1.1.1.86). Catalysed by ketol-acid reductoisomerase: ilvC.
9. (R)-2,3-Dihydroxy-3-methylpentanoate => (S)-3-Methyl-2-oxopentanoic acid. (R)-2,3-Dihydroxy-3-methylpentanoate <=> (S)-3-Methyl-2-oxopentanoic acid + H2O (R05070, EC 4.2.1.9). Catalysed by dihydroxy-acid dehydratase: ilvD.
10. (S)-3-Methyl-2-oxopentanoic acid <=> L-Isoleucine. L-Isoleucine + 2-Oxoglutarate <=> (S)-3-Methyl-2-oxopentanoic acid + L-Glutamate (R02199, EC 2.6.1.42). Catalysed by branched-chain amino acid aminotransferase: ilvE.

Reaction sequence 2
1. L-Aspartate => 4-Phospho-L-aspartate. ATP + L-Aspartate <=> ADP + 4-Phospho-L-aspartate (R00480, EC 2.7.2.4). Catalysed by aspartate kinase: lysC (CUL131002_0222).
2. 4-Phospho-L-aspartate => L-Aspartate 4-semialdehyde. L-Aspartate 4-semialdehyde + Orthophosphate + NADP+ <=> 4-Phospho-L-aspartate + NADPH + H+ (R02291, EC 1.2.1.11). Catalysed by aspartate-semialdehyde dehydrogenase: asd (CUL131002_0224).
3. L-Aspartate 4-semialdehyde => (2S,4S)-4-Hydroxy-2,3,4,5-tetrahydrodipicolinate. L-Aspartate 4-semialdehyde + Pyruvate <=> (2S,4S)-4-Hydroxy-2,3,4,5-tetrahydrodipicolinate + H2O (R10147, EC 4.3.3.7). Catalysed by 4-hydroxy-tetrahydrodipicolinate synthase: dapA (CUL131002_1362c), dapA1 (CUL131002_1739), nanL (CUL131002_2193).
4. (2S,4S)-4-Hydroxy-2,3,4,5-tetrahydrodipicolinate => 2,3,4,5-Tetrahydrodipicolinate. 2,3,4,5-Tetrahydrodipicolinate + NAD+ + H2O <=> (2S,4S)-4-Hydroxy-2,3,4,5-tetrahydrodipicolinate + NADH + H+ (R04198, EC 1.17.1.8). Catalysed by 4-hydroxy-tetrahydrodipicolinate reductase: dapB (CUL131002_1364c). Alternatively: 2,3,4,5-Tetrahydrodipicolinate + NADP+ + H2O <=> (2S,4S)-4-Hydroxy-2,3,4,5-tetrahydrodipicolinate + NADPH + H+ (R04199, EC 1.17.1.8). Catalysed by 4-hydroxy-tetrahydrodipicolinate reductase: dapB.
5. 2,3,4,5-Tetrahydrodipicolinate => N-Succinyl-2-L-amino-6-oxoheptanedioate. Succinyl-CoA + 2,3,4,5-Tetrahydrodipicolinate + H2O <=> CoA + N-Succinyl-2-L-amino-6-oxoheptanedioate (R04365, EC 2.3.1.117). Catalysed by 2,3,4,5-tetrahydropyridine-2,6-dicarboxylate N-succinyltransferase: dapD (CUL131002_0841c), CUL131002_0843c.
6. N-Succinyl-2-L-amino-6-oxoheptanedioate => N-Succinyl-LL-2,6-diaminoheptanedioate. N-Succinyl-LL-2,6-diaminoheptanedioate + 2-Oxoglutarate <=> N-Succinyl-2-L-amino-6-oxoheptanedioate + L-Glutamate (R04475, EC 2.6.1.17). Catalysed by acetylornithine/N-succinyldiaminopimelate aminotransferase: argD (CUL131002_1042); N-succinyldiaminopimelate aminotransferase: CUL131002_0643c.
7. N-Succinyl-LL-2,6-diaminoheptanedioate => LL-2,6-Diaminoheptanedioate. N-Succinyl-LL-2,6-diaminoheptanedioate + H2O <=> Succinate + LL-2,6-Diaminoheptanedioate (R02734, EC 3.5.1.18). Catalysed by succinyl-diaminopimelate desuccinylase: dapE (CUL131002_0844).
8. LL-2,6-Diaminoheptanedioate <=> meso-2,6-Diaminoheptanedioate (R02735, EC 5.1.1.7). Catalysed by diaminopimelate epimerase: dapF (CUL131002_1340c).
9. meso-2,6-Diaminoheptanedioate => L-Lysine. meso-2,6-Diaminoheptanedioate <=> L-Lysine + CO2 (R00451, EC 4.1.1.20). Catalysed by diaminopimelate decarboxylase: odc (CUL131002_0676c), lysA2 (CUL131002_0899).

Reaction sequence 3
1. 5-Phospho-alpha-D-ribose 1-diphosphate => 1-(5-Phospho-D-ribosyl)-ATP. 1-(5-Phospho-D-ribosyl)-ATP + Diphosphate <=> ATP + 5-Phospho-alpha-D-ribose 1-diphosphate (R01071, EC 2.4.2.17). Catalysed by ATP phosphoribosyltransferase: hisG (CUL131002_1142c).
2. 1-(5-Phospho-D-ribosyl)-ATP => Phosphoribosyl-AMP. 1-(5-Phospho-D-ribosyl)-ATP + H2O <=> Phosphoribosyl-AMP + Diphosphate (R04035, EC 3.6.1.31). Catalysed by phosphoribosyl-ATP pyrophosphohydrolase: hisE (CUL131002_1143c).
3. Phosphoribosyl-AMP => 5-(5-Phospho-D-ribosylaminoformimino)-1-(5-phosphoribosyl)-imidazole-4-carboxamide. Phosphoribosyl-AMP + H2O <=> 5-(5-Phospho-D-ribosylaminoformimino)-1-(5-phosphoribosyl)-imidazole-4-carboxamide (R04037, EC 3.5.4.19). Catalysed by phosphoribosyl-AMP cyclohydrolase: hisI (CUL131002_1462c).
4. 5-(5-Phospho-D-ribosylaminoformimino)-1-(5-phosphoribosyl)-imidazole-4-carboxamide <=> N-(5'-Phospho-D-1'-ribulosylformimino)-5-amino-1-(5''-phospho-D-ribosyl)-4-imidazolecarboxamide (R04640, EC 5.3.1.16). Catalysed by phosphoribosyl isomerase A: hisA (CUL131002_1465c).
5. N-(5'-Phospho-D-1'-ribulosylformimino)-5-amino-1-(5''-phospho-D-ribosyl)-4-imidazolecarboxamide => D-erythro-1-(Imidazol-4-yl)glycerol 3-phosphate. N-(5'-Phospho-D-1'-ribulosylformimino)-5-amino-1-(5''-phospho-D-ribosyl)-4-imidazolecarboxamide + L-Glutamine <=> D-erythro-1-(Imidazol-4-yl)glycerol 3-phosphate + 1-(5'-Phosphoribosyl)-5-amino-4-imidazolecarboxamide + L-Glutamate (R04558, EC 4.3.2.10). Catalysed by imidazole glycerol-phosphate synthase subunit HisF: hisF (CUL131002_1463c); imidazole glycerol-phosphate synthase subunit HisH: hisH (CUL131002_1466c).
6. D-erythro-1-(Imidazol-4-yl)glycerol 3-phosphate => 3-(Imidazol-4-yl)-2-oxopropyl phosphate. D-erythro-1-(Imidazol-4-yl)glycerol 3-phosphate <=> 3-(Imidazol-4-yl)-2-oxopropyl phosphate + H2O (R03457, EC 4.2.1.19). Catalysed by imidazoleglycerol-phosphate dehydratase: hisB (CUL131002_1469c).
7. 3-(Imidazol-4-yl)-2-oxopropyl phosphate => L-Histidinol phosphate. L-Histidinol phosphate + 2-Oxoglutarate <=> 3-(Imidazol-4-yl)-2-oxopropyl phosphate + L-Glutamate (R03243, EC 2.6.1.9). Catalysed by histidinol-phosphate aminotransferase: pat (CUL131002_0161c), hisC (CUL131002_1470c), cobC (CUL131002_1587c).
8. L-Histidinol phosphate => L-Histidinol. L-Histidinol phosphate + H2O <=> L-Histidinol + Orthophosphate (R03013, EC 3.1.3.15). Catalysed by histidinol-phosphatase: hisN (CUL131002_0624c).
9. L-Histidinol => L-Histidinal. L-Histidinol + NAD+ <=> L-Histidinal + NADH + H+ (R03012, EC 1.1.1.23). Catalysed by histidinol dehydrogenase: hisD (CUL131002_1471c).
10. L-Histidinal => L-Histidine. L-Histidinal + H2O + NAD+ <=> L-Histidine + NADH + H+ (R01163, EC 1.1.1.23). Catalysed by histidinol dehydrogenase: hisD.

Reaction sequence 4
1. Phosphoenolpyruvate + D-Erythrose 4-phosphate => 2-Dehydro-3-deoxy-D-arabino-heptonate 7-phosphate. Phosphoenolpyruvate + D-Erythrose 4-phosphate + H2O <=> 2-Dehydro-3-deoxy-D-arabino-heptonate 7-phosphate + Orthophosphate (R01826, EC 2.5.1.54). Catalysed by 3-deoxy-7-phosphoheptulonate synthase: aroG (CUL131002_1523c).
2. 2-Dehydro-3-deoxy-D-arabino-heptonate 7-phosphate => 3-Dehydroquinate. 2-Dehydro-3-deoxy-D-arabino-heptonate 7-phosphate <=> 3-Dehydroquinate + Orthophosphate (R03083, EC 4.2.3.4). Catalysed by 3-dehydroquinate synthase: aroB (CUL131002_1236c).
3. 3-Dehydroquinate => 3-Dehydroshikimate. 3-Dehydroquinate <=> 3-Dehydroshikimate + H2O (R03084, EC 4.2.1.10). Catalysed by 3-dehydroquinate dehydratase II: aroQ (CUL131002_1235c).
4. 3-Dehydroshikimate => Shikimate. Shikimate + NADP+ <=> 3-Dehydroshikimate + NADPH + H+ (R02413, EC 1.1.1.25). Catalysed by shikimate dehydrogenase: aroE1 (CUL131002_0866c).
5. Shikimate => Shikimate 3-phosphate. ATP + Shikimate <=> ADP + Shikimate 3-phosphate (R02412, EC 2.7.1.71). Catalysed by shikimate kinase: aroK (CUL131002_1237c).
6. Shikimate 3-phosphate => 5-O-(1-Carboxyvinyl)-3-phosphoshikimate. Phosphoenolpyruvate + Shikimate 3-phosphate <=> Orthophosphate + 5-O-(1-Carboxyvinyl)-3-phosphoshikimate (R03460, EC 2.5.1.19). Catalysed by 3-phosphoshikimate 1-carboxyvinyltransferase: aroA (CUL131002_0585c).
7. 5-O-(1-Carboxyvinyl)-3-phosphoshikimate => Chorismate. 5-O-(1-Carboxyvinyl)-3-phosphoshikimate <=> Chorismate + Orthophosphate (R01714, EC 4.2.3.5). Catalysed by chorismate synthase: aroC (CUL131002_1238c).

Reaction sequence 5
1. Chorismate => Anthranilate. Chorismate + Ammonia <=> Anthranilate + Pyruvate + H2O (R00985, EC 4.1.3.27). Catalysed by anthranilate synthase component I: trpE (CUL131002_2214); anthranilate synthase component II: trpG (CUL131002_2215). Alternatively: Chorismate + L-Glutamine <=> Anthranilate + Pyruvate + L-Glutamate (R00986, EC 4.1.3.27). Catalysed by anthranilate synthase component I: trpE; anthranilate synthase component II: trpG.
2. Anthranilate => N-(5-Phospho-D-ribosyl)anthranilate. N-(5-Phospho-D-ribosyl)anthranilate + Diphosphate <=> Anthranilate + 5-Phospho-alpha-D-ribose 1-diphosphate (R01073, EC 2.4.2.18). Catalysed by anthranilate phosphoribosyltransferase: trpD (CUL131002_2216).
3. N-(5-Phospho-D-ribosyl)anthranilate <=> 1-(2-Carboxyphenylamino)-1-deoxy-D-ribulose 5-phosphate (R03509, EC 5.3.1.24). Catalysed by indole-3-glycerol phosphate synthase / phosphoribosylanthranilate isomerase: trpC (CUL131002_2217); phosphoribosyl isomerase A: hisA.
4. 1-(2-Carboxyphenylamino)-1-deoxy-D-ribulose 5-phosphate => Indoleglycerol phosphate. 1-(2-Carboxyphenylamino)-1-deoxy-D-ribulose 5-phosphate <=> Indoleglycerol phosphate + CO2 + H2O (R03508, EC 4.1.1.48). Catalysed by indole-3-glycerol phosphate synthase: trpC2 (CUL131002_1460c); indole-3-glycerol phosphate synthase / phosphoribosylanthranilate isomerase: trpC.
5. Indoleglycerol phosphate => L-Tryptophan. L-Serine + Indoleglycerol phosphate <=> L-Tryptophan + D-Glyceraldehyde 3-phosphate + H2O (R02722, EC 4.2.1.20). Catalysed by tryptophan synthase alpha chain: trpA (CUL131002_2219); tryptophan synthase beta chain: trpB (CUL131002_2218).

Reaction sequence 6
1. Glycerone phosphate <=> D-Glyceraldehyde 3-phosphate. D-Glyceraldehyde 3-phosphate <=> Glycerone phosphate (R01015, EC 5.3.1.1). Catalysed by triosephosphate isomerase (TIM): tpiA (CUL131002_1200c).
2. D-Glyceraldehyde 3-phosphate <=> 3-Phospho-D-glyceroyl phosphate. D-Glyceraldehyde 3-phosphate + Orthophosphate + NAD+ <=> 3-Phospho-D-glyceroyl phosphate + NADH + H+ (R01061, EC 1.2.1.12). Catalysed by glyceraldehyde 3-phosphate dehydrogenase (phosphorylating): gap (CUL131002_0751c), gapA (CUL131002_1202c).
3. 3-Phospho-D-glyceroyl phosphate <=> 3-Phospho-D-glycerate. ATP + 3-Phospho-D-glycerate <=> ADP + 3-Phospho-D-glyceroyl phosphate (R01512, EC 2.7.2.3). Catalysed by phosphoglycerate kinase: pgk (CUL131002_1201c).
4. 3-Phospho-D-glycerate <=> 2-Phospho-D-glycerate. 2-Phospho-D-glycerate <=> 3-Phospho-D-glycerate (R01518, EC 5.4.2.11). Catalysed by 2,3-bisphosphoglycerate-dependent phosphoglycerate mutase: gpmA (CUL131002_0303).
5. 2-Phospho-D-glycerate <=> Phosphoenolpyruvate. 2-Phospho-D-glycerate <=> Phosphoenolpyruvate + H2O (R00658, EC 4.2.1.11). Catalysed by enolase 1/2/3: eno (CUL131002_0774).
6. Phosphoenolpyruvate => Pyruvate. ATP + Pyruvate <=> ADP + Phosphoenolpyruvate (R00200, EC 2.7.1.40). Catalysed by pyruvate kinase: pyk (CUL131002_1458c).

Reaction sequence 7
1. L-Aspartate => 4-Phospho-L-aspartate. Reaction R00480 (lysC), as in step 1 of reaction sequence 2.
2. 4-Phospho-L-aspartate => L-Aspartate 4-semialdehyde. Reaction R02291 (asd), as in step 2 of reaction sequence 2.
3. L-Aspartate 4-semialdehyde => L-Homoserine. L-Homoserine + NAD+ <=> L-Aspartate 4-semialdehyde + NADH + H+ (R01773, EC 1.1.1.3). Catalysed by homoserine dehydrogenase: hom (CUL131002_0900). Alternatively: L-Homoserine + NADP+ <=> L-Aspartate 4-semialdehyde + NADPH + H+ (R01775, EC 1.1.1.3). Catalysed by homoserine dehydrogenase: hom.
4. L-Homoserine => O-Phospho-L-homoserine. ATP + L-Homoserine <=> ADP + O-Phospho-L-homoserine (R01771, EC 2.7.1.39). Catalysed by homoserine kinase: thrB (CUL131002_0901).
5. O-Phospho-L-homoserine => L-Threonine. O-Phospho-L-homoserine + H2O <=> L-Threonine + Orthophosphate (R01466, EC 4.2.3.1). Catalysed by threonine synthase: thrC (CUL131002_1571c).

Reaction sequence 8
1. L-Glutamate => N-Acetyl-L-glutamate. Acetyl-CoA + L-Glutamate <=> CoA + N-Acetyl-L-glutamate (R00259, EC 2.3.1.1). Catalysed by glutamate N-acetyltransferase / amino-acid N-acetyltransferase: argJ (CUL131002_1040); N-acetylglutamate synthase: CUL131002_1936.
2. N-Acetyl-L-glutamate => N-Acetyl-L-glutamate 5-phosphate. ATP + N-Acetyl-L-glutamate <=> ADP + N-Acetyl-L-glutamate 5-phosphate (R02649, EC 2.7.2.8). Catalysed by acetylglutamate kinase: argB (CUL131002_1041).
3. N-Acetyl-L-glutamate 5-phosphate => N-Acetyl-L-glutamate 5-semialdehyde. N-Acetyl-L-glutamate 5-semialdehyde + Orthophosphate + NADP+ <=> N-Acetyl-L-glutamate 5-phosphate + NADPH + H+ (R03443, EC 1.2.1.38). Catalysed by N-acetyl-gamma-glutamyl-phosphate reductase: argC (CUL131002_1039).
4. N-Acetyl-L-glutamate 5-semialdehyde => N-Acetylornithine. N-Acetylornithine + 2-Oxoglutarate <=> N-Acetyl-L-glutamate 5-semialdehyde + L-Glutamate (R02283, EC 2.6.1.11). Catalysed by acetylornithine/N-succinyldiaminopimelate aminotransferase: argD.
5. N-Acetylornithine => L-Ornithine. N-Acetylornithine + L-Glutamate <=> L-Ornithine + N-Acetyl-L-glutamate (R02282, EC 2.3.1.35). Catalysed by glutamate N-acetyltransferase / amino-acid N-acetyltransferase: argJ.

Reaction sequence 9
1. D-Fructose 6-phosphate + D-Glyceraldehyde 3-phosphate <=> D-Erythrose 4-phosphate + D-Xylulose 5-phosphate (R01067, EC 2.2.1.1). Catalysed by transketolase: tkt (CUL131002_1193).
2. D-Erythrose 4-phosphate + D-Fructose 6-phosphate <=> Sedoheptulose 7-phosphate + D-Glyceraldehyde 3-phosphate. Sedoheptulose 7-phosphate + D-Glyceraldehyde 3-phosphate <=> D-Erythrose 4-phosphate + D-Fructose 6-phosphate (R08575, EC 2.2.1.2). Catalysed by transaldolase: tal (CUL131002_1194).
3. Sedoheptulose 7-phosphate + D-Glyceraldehyde 3-phosphate <=> D-Ribose 5-phosphate + D-Xylulose 5-phosphate (R01641, EC 2.2.1.1). Catalysed by transketolase: tkt.
4. D-Xylulose 5-phosphate <=> D-Ribulose 5-phosphate. D-Ribulose 5-phosphate <=> D-Xylulose 5-phosphate (R01529, EC 5.1.3.1). Catalysed by ribulose-phosphate 3-epimerase: rpe (CUL131002_1213c).
5. D-Ribulose 5-phosphate <=> D-Ribose 5-phosphate. D-Ribose 5-phosphate <=> D-Ribulose 5-phosphate (R01056, EC 5.3.1.6). Catalysed by ribose 5-phosphate isomerase B: ripB (CUL131002_1705c).

Reaction sequence 10
1. 3-Phospho-D-glycerate <=> 3-Phosphonooxypyruvate. 3-Phospho-D-glycerate + NAD+ <=> 3-Phosphonooxypyruvate + NADH + H+ (R01513, EC 1.1.1.95). Catalysed by D-3-phosphoglycerate dehydrogenase / 2-oxoglutarate reductase: serA (CUL131002_0966).
2. 3-Phosphonooxypyruvate <=> O-Phospho-L-serine. O-Phospho-L-serine + 2-Oxoglutarate <=> 3-Phosphonooxypyruvate + L-Glutamate (R04173, EC 2.6.1.52). Catalysed by phosphoserine aminotransferase: serC (CUL131002_0659c).
3. O-Phospho-L-serine => L-Serine. O-Phospho-L-serine + H2O <=> L-Serine + Orthophosphate (R00582, EC 3.1.3.3). Catalysed by phosphoserine phosphatase: serB2 (CUL131002_1768c).

Reaction sequence 11
1. Oxaloacetate + Acetyl-CoA => Citrate. Citrate + CoA <=> Acetyl-CoA + H2O + Oxaloacetate (R00351, EC 2.3.3.1). Catalysed by citrate synthase: gltA (CUL131002_0661).
2. Citrate => Isocitrate. Citrate <=> cis-Aconitate + H2O (R01325, EC 4.2.1.3). Catalysed by aconitate hydratase: acn (CUL131002_1174). Then: Isocitrate <=> cis-Aconitate + H2O (R01900, EC 4.2.1.3). Catalysed by aconitate hydratase: acn. Alternatively: Citrate <=> Isocitrate (R01324, EC 4.2.1.3). Catalysed by aconitate hydratase: acn.
3. Isocitrate => 2-Oxoglutarate. Isocitrate + NADP+ <=> Oxalosuccinate + NADPH + H+ (R01899, EC 1.1.1.42). Catalysed by isocitrate dehydrogenase: icd (CUL131002_0510c). Then: Oxalosuccinate <=> 2-Oxoglutarate + CO2 (R00268, EC 1.1.1.42). Catalysed by isocitrate dehydrogenase: icd. Alternatively: Isocitrate + NADP+ <=> 2-Oxoglutarate + CO2 + NADPH + H+ (R00267, EC 1.1.1.42). Catalysed by isocitrate dehydrogenase: icd.

Reaction sequence 12
1. L-Glutamate => L-Glutamyl 5-phosphate. ATP + L-Glutamate <=> ADP + L-Glutamyl 5-phosphate (R00239, EC 2.7.2.11). Catalysed by glutamate 5-kinase: proB (CUL131002_1681c).
2. L-Glutamyl 5-phosphate => L-Glutamate 5-semialdehyde. L-Glutamate 5-semialdehyde + Orthophosphate + NADP+ <=> L-Glutamyl 5-phosphate + NADPH + H+ (R03313, EC 1.2.1.41). Catalysed by glutamate-5-semialdehyde dehydrogenase: proA (CUL131002_1677c).
3. L-Glutamate 5-semialdehyde => (S)-1-Pyrroline-5-carboxylate. L-Glutamate 5-semialdehyde <=> (S)-1-Pyrroline-5-carboxylate + H2O (R03314). Non-enzymatic.
4. (S)-1-Pyrroline-5-carboxylate => L-Proline. L-Proline + NADP+ <=> (S)-1-Pyrroline-5-carboxylate + NADPH + H+ (R01251, EC 1.5.1.2). Catalysed by pyrroline-5-carboxylate reductase: CUL131002_0309.

Reaction sequence 13
1. Carbamoyl phosphate + L-Ornithine => L-Citrulline. Carbamoyl phosphate + L-Ornithine <=> Orthophosphate + L-Citrulline (R01398, EC 2.1.3.3). Catalysed by ornithine carbamoyltransferase: argF (CUL131002_1043).
2. L-Citrulline + L-Aspartate => N-(L-Arginino)succinate. ATP + L-Citrulline + L-Aspartate <=> AMP + Diphosphate + N-(L-Arginino)succinate (R01954, EC 6.3.4.5). Catalysed by argininosuccinate synthase: argG (CUL131002_1045).
3. N-(L-Arginino)succinate => L-Arginine + Fumarate. N-(L-Arginino)succinate <=> Fumarate + L-Arginine (R01086, EC 4.3.2.1). Catalysed by argininosuccinate lyase: argH (CUL131002_1046).

Reaction sequence 14
1. L-Serine => O-Acetyl-L-serine. L-Serine + Acetyl-CoA <=> O-Acetyl-L-serine + CoA (R00586, EC 2.3.1.30). Catalysed by serine O-acetyltransferase: cysE (CUL131002_1803).
2. O-Acetyl-L-serine + Hydrogen sulfide => L-Cysteine. O-Acetyl-L-serine + Hydrogen sulfide <=> L-Cysteine + Acetate (R00897, EC 2.5.1.47). Catalysed by cysteine synthase: CUL131002_1802.

Reaction sequence 15 (genes listed for only part of it)
1. L-Aspartate => 4-Phospho-L-aspartate. Reaction R00480 (lysC), as in step 1 of reaction sequence 2.
2. 4-Phospho-L-aspartate => L-Aspartate 4-semialdehyde. Reaction R02291 (asd), as in step 2 of reaction sequence 2.
3. L-Aspartate 4-semialdehyde => L-Homoserine. Reaction R01773 (hom), as in step 3 of reaction sequence 7. Alternatively: Reaction R01775 (hom), as in step 3 of reaction sequence 7.
4. L-Homoserine => O-Succinyl-L-homoserine. Succinyl-CoA + L-Homoserine <=> CoA + O-Succinyl-L-homoserine (R01777, EC 2.3.1.46). Catalysed by homoserine O-acetyltransferase/O-succinyltransferase: metX (CUL131002_0502c).
5. O-Succinyl-L-homoserine => L-Cystathionine. Reaction R03260. No gene is listed for this step.
6. From the product of step 3: L-Homoserine => O-Phospho-L-homoserine. Reaction R01771 (thrB), as in step 4 of reaction sequence 7.
7. O-Phospho-L-homoserine => L-Cystathionine. Reaction R13363. No gene is listed for this step.
8. L-Cystathionine => L-Homocysteine. Reaction R01286. No gene is listed for this step.
9. L-Homocysteine => L-Methionine. 5-Methyltetrahydrofolate + L-Homocysteine <=> Tetrahydrofolate + L-Methionine (R00946, EC 2.1.1.13). Catalysed by 5-methyltetrahydrofolate--homocysteine methyltransferase: metH (CUL131002_1145c).

Reaction sequence 16
1. Chorismate <=> Prephenate (R01715, EC 5.4.99.5). Catalysed by chorismate mutase: csm (CUL131002_0697c).
2. Prephenate => Phenylpyruvate. Prephenate <=> Phenylpyruvate + H2O + CO2 (R01373, EC 4.2.1.51). Catalysed by prephenate dehydratase: pheA (CUL131002_2101c).
3. Phenylpyruvate => L-Phenylalanine. L-Phenylalanine + 2-Oxoglutarate <=> Phenylpyruvate + L-Glutamate (R00694, EC 2.6.1.9). Catalysed by histidinol-phosphate aminotransferase: pat, hisC, cobC.

Reaction sequence 17
1. Chorismate => Prephenate. Reaction R01715 (csm), as in step 1 of reaction sequence 16.
2. Prephenate => 3-(4-Hydroxyphenyl)pyruvate. Prephenate + NAD+ <=> 3-(4-Hydroxyphenyl)pyruvate + CO2 + NADH + H+ (R01728, EC 1.3.1.12). Catalysed by prephenate dehydrogenase: tyrA (CUL131002_0178c).
3. 3-(4-Hydroxyphenyl)pyruvate => L-Tyrosine. L-Tyrosine + 2-Oxoglutarate <=> 3-(4-Hydroxyphenyl)pyruvate + L-Glutamate (R00734, EC 2.6.1.9). Catalysed by histidinol-phosphate aminotransferase: pat, hisC, cobC.

Reaction sequence 18 (genes listed for only part of it)
1. Pyruvate => (R)-2-Methylmalate. Reaction R07399. No gene is listed for this step.
2. (R)-2-Methylmalate => 2-Methylmaleate. (R)-2-Methylmalate <=> 2-Methylmaleate + H2O (R03896, EC 4.2.1.35). Catalysed by 3-isopropylmalate/(R)-2-methylmalate dehydratase large subunit: leuC (CUL131002_0995); 3-isopropylmalate/(R)-2-methylmalate dehydratase small subunit: leuD (CUL131002_0996).
3. 2-Methylmaleate => D-erythro-3-Methylmalate. 2-Methylmaleate + H2O <=> D-erythro-3-Methylmalate (R03898, EC 4.2.1.35). Catalysed by 3-isopropylmalate/(R)-2-methylmalate dehydratase large subunit: leuC; 3-isopropylmalate/(R)-2-methylmalate dehydratase small subunit: leuD.
4. D-erythro-3-Methylmalate => 2-Oxobutanoate. 2-Oxobutanoate + CO2 + NADH + H+ <=> D-erythro-3-Methylmalate + NAD+ (R00994, EC 1.1.1.85). Catalysed by 3-isopropylmalate dehydrogenase: leuB (CUL131002_0967).

Reaction sequence 19 (genes listed for only part of it)
1. D-Ribulose 5-phosphate + Formaldehyde <=> D-arabino-Hex-3-ulose 6-phosphate. Reaction R05338. No gene is listed for this step.
2. D-arabino-Hex-3-ulose 6-phosphate <=> D-Fructose 6-phosphate. Reaction R05339. No gene is listed for this step.
3. D-Fructose 6-phosphate <=> D-Fructose 1,6-bisphosphate. ATP + D-Fructose 6-phosphate <=> ADP + D-Fructose 1,6-bisphosphate (R00756, EC 2.7.1.11). Catalysed by ATP-dependent phosphofructokinase / diphosphate-dependent phosphofructokinase: pfkA (CUL131002_0948).
4. D-Fructose 1,6-bisphosphate <=> D-Glyceraldehyde 3-phosphate. D-Fructose 1,6-bisphosphate <=> Glycerone phosphate + D-Glyceraldehyde 3-phosphate (R01068, EC 4.1.2.13). Catalysed by fructose-bisphosphate aldolase, class II: fbaA (CUL131002_1977c).

Further reactions
L-Threonine => 2-Oxobutanoate. L-Threonine <=> 2-Oxobutanoate + Ammonia (R00996, EC 4.3.1.19). Catalysed by threonine dehydratase: ilvA (CUL131002_1484c).
L-Methionine => S-Adenosyl-L-methionine. Orthophosphate + Diphosphate + S-Adenosyl-L-methionine <=> ATP + L-Methionine + H2O (R00177, EC 2.5.1.6). Catalysed by S-adenosylmethionine synthetase: metK (CUL131002_1218c).
L-Arogenate => L-Phenylalanine. L-Arogenate <=> L-Phenylalanine + H2O + CO2 (R00691, EC 4.2.1.51). Catalysed by prephenate dehydratase: pheA.
L-Serine + L-Homocysteine => L-Cystathionine. L-Serine + L-Homocysteine <=> L-Cystathionine + H2O (R01290, EC 4.2.1.22). Catalysed by cystathionine beta-synthase: cbs (CUL131002_0675c).
D-Ribose 5-phosphate => 5-Phospho-alpha-D-ribose 1-diphosphate. ATP + D-Ribose 5-phosphate <=> AMP + 5-Phospho-alpha-D-ribose 1-diphosphate (R01049, EC 2.7.6.1). Catalysed by ribose-phosphate pyrophosphokinase: prs (CUL131002_0763c).
Pyruvate => Oxaloacetate. ATP + Pyruvate + HCO3- <=> ADP + Orthophosphate + Oxaloacetate (R00344, EC 6.4.1.1). Catalysed by pyruvate carboxylase: pyc (CUL131002_0530).
3-Methyl-2-oxobutanoic acid => alpha-Isopropylmalate. alpha-Isopropylmalate + CoA <=> Acetyl-CoA + 3-Methyl-2-oxobutanoic acid + H2O (R01213, EC 2.3.3.13). Catalysed by 2-isopropylmalate synthase: leuA (CUL131002_0209c).
alpha-Isopropylmalate => (2R,3S)-3-Isopropylmalate. (2R,3S)-3-Isopropylmalate <=> alpha-Isopropylmalate (R10170, EC 4.2.1.33). Catalysed by 3-isopropylmalate/(R)-2-methylmalate dehydratase large subunit: leuC; 3-isopropylmalate/(R)-2-methylmalate dehydratase small subunit: leuD.
(2R,3S)-3-Isopropylmalate => 4-Methyl-2-oxopentanoate. (2R,3S)-3-Isopropylmalate + NAD+ <=> 4-Methyl-2-oxopentanoate + CO2 + NADH + H+ (R10052, EC 1.1.1.85). Catalysed by 3-isopropylmalate dehydrogenase: leuB.
L-Aspartate => L-Asparagine. ATP + L-Aspartate + L-Glutamine + H2O <=> AMP + Diphosphate + L-Asparagine + L-Glutamate (R00578, EC 6.3.5.4). Catalysed by asparagine synthase (glutamine-hydrolysing): asnB (CUL131002_1539).
L-Glutamate => L-Glutamine. ATP + L-Glutamate + Ammonia <=> ADP + Orthophosphate + L-Glutamine (R00253, EC 6.3.1.2). Catalysed by glutamine synthetase: glnA1 (CUL131002_1562), glnA2 (CUL131002_1577c).
Glycine <=> L-Serine. 5,10-Methylenetetrahydrofolate + Glycine + H2O <=> Tetrahydrofolate + L-Serine (R00945, EC 2.1.2.1). Catalysed by glycine hydroxymethyltransferase: glyA (CUL131002_0790).
L-Serine => Pyruvate. L-Serine <=> Pyruvate + Ammonia (R00220, EC 4.3.1.17, 4.3.1.19). Catalysed by L-serine dehydratase: sdaA (CUL131002_0417), sdaB (CUL131002_1254); threonine dehydratase: ilvA.
2-Oxoglutarate <=> L-Glutamate. L-Alanine + 2-Oxoglutarate <=> Pyruvate + L-Glutamate (R00258, EC 2.6.1.2). Catalysed by alanine-synthesizing transaminase: aspC (CUL131002_2040).
(S)-1-Pyrroline-5-carboxylate => L-Proline. L-Proline + NAD+ <=> (S)-1-Pyrroline-5-carboxylate + NADH + H+ (R01248, EC 1.5.1.2). Catalysed by pyrroline-5-carboxylate reductase: CUL131002_0309.
O-Phospho-L-serine => L-Cysteine. O-Phospho-L-serine + Hydrogen sulfide <=> L-Cysteine + Orthophosphate (R07274, EC 2.5.1.47). Catalysed by cysteine synthase: CUL131002_1802.
L-Histidinol => L-Histidine. L-Histidinol + 2 NAD+ + H2O <=> L-Histidine + 2 NADH + 2 H+ (R01158, EC 1.1.1.23). Catalysed by histidinol dehydrogenase: hisD.
L-Leucine <=> 4-Methyl-2-oxopentanoate. L-Leucine + 2-Oxoglutarate <=> 4-Methyl-2-oxopentanoate + L-Glutamate (R01090, EC 2.6.1.42). Catalysed by branched-chain amino acid aminotransferase: ilvE.

The pathway described above: Biosynthesis of amino acids - Corynebacterium ulcerans 131002
KEGG pathway cuj01230
Class: Pathway map

This map presents a modular architecture of the biosynthesis pathways of twenty amino acids, which may be viewed as consisting of the core part and its extensions. The core part is the KEGG module for conversion of three-carbon compounds from glyceraldehyde-3P to pyruvate, together with the pathways around serine and glycine. This KEGG module is the most conserved one in the KEGG MODULE database and is found in almost all the completely sequenced genomes. The extensions are the pathways containing the reaction modules RM001, RM033, RM032, and RM002 for biosynthesis of branched-chain amino acids (left) and basic amino acids (bottom), and the pathways for biosynthesis of histidine and aromatic amino acids (top right). It is interesting to note that the so-called essential amino acids that cannot be synthesized in human and other organisms generally appear in these extensions. Furthermore, the bottom extension of basic amino acids appears to be most divergent containing multiple pathways for lysine biosynthesis and multiple gene sets for arginine biosynthesis.

Modules complete in this genome
Valine/isoleucine biosynthesis, pyruvate => valine / 2-oxobutanoate => isoleucine (M00019)
Serine biosynthesis, glycerate-3P => serine (M00020)
Cysteine biosynthesis, serine => cysteine (M00021)
Shikimate pathway, phosphoenolpyruvate + erythrose-4P => chorismate (M00022)
Tryptophan biosynthesis, chorismate => tryptophan (M00023)
Histidine biosynthesis, PRPP => histidine (M00026)
Ornithine biosynthesis, glutamate => ornithine (M00028)
Citrate cycle, first carbon oxidation, oxaloacetate => 2-oxoglutarate (M00010)
Glycolysis, core module involving three-carbon compounds (M00002)
PRPP biosynthesis, ribose-5P => PRPP (M00005)
Pentose phosphate pathway, non-oxidative phase, fructose-6P => ribose-5P (M00007)
Proline biosynthesis, glutamate => proline (M00015)
Lysine biosynthesis, succinyl-DAP pathway, aspartate => lysine (M00016)
Threonine biosynthesis, aspartate => homoserine => threonine (M00018)
Isoleucine biosynthesis, threonine => 2-oxobutanoate => isoleucine (M00570)
Leucine biosynthesis, 2-oxoisovalerate => 2-oxoisocaproate (M00432)
Arginine biosynthesis, ornithine => arginine (M00844)
